One subsystem of SRR9221938.asm1 (Gibbons-Lab/2021_microbiome_course_data), a genome-scale metabolic model of an organism or community that the file does not name: 120 reactions and 108 genes.
The model file names no subsystems; reactions are grouped by the subsystem or pathway that their identifiers have in BiGG, VMH, KEGG or MetaCyc, so a group may be only a fragment of its pathway.

1. 2-dehydro-D-gluconate reductase (NADH)
   2-Dehydro-D-gluconate + H+ + NADH => D-Gluconate + NAD+  (cytosol)
   Genes: k141_204_29 or k141_204_50

2. 5-keto-D-gluconate 5-reductase
   D-Gluconate + NAD+ <=> 5-Dehydro-D-gluconate + H+ + NADH  (cytosol)
   Genes: k141_107_6

3. L-idonate 5-dehydrogenase, EC 1.1.1.264, 1.1.1.366
   5-Dehydro-D-gluconate + H+ + NADH <=> L-Idonate + NAD+  (cytosol)

4. Gluconokinase, EC 2.7.1.12
   ATP + D-Gluconate => 6-Phospho-D-gluconate + ADP + H+  (cytosol)
   Genes: k141_204_28 or k141_204_51

5. Phosphogluconate phosphatase
   6-Phospho-D-gluconate + H2O => D-Gluconate + Phosphate  (cytosol)
   Genes: k141_253_2

6. 2-dehydro-D-gluconate reductase (NADPH), EC 1.1.1.215
   2-Dehydro-D-gluconate + H+ + NADPH => D-Gluconate + NADP+  (cytosol)
   Genes: k141_204_29 or k141_204_50

7. Arbutin 6-phosphate glucohydrolase, EC 3.2.1.86
   Arbutin 6-phosphate + H2O => D-Glucose 6-phosphate + Hydroquinone  (cytosol)
   Genes: k141_247_7

8. Phosphoglucomutase, EC 5.4.2.2, 5.4.2.5, 5.4.2.8
   D-Glucose 1-phosphate <=> D-Glucose 6-phosphate  (cytosol)
   Genes: k141_167_87 or k141_224_4 or k141_253_2 or k141_50_8

9. Acetyl-CoA:acetoacetyl-CoA transferase, EC 2.8.3.8, 2.8.3.9
   Acetoacetate + Acetyl-CoA => Acetoacetyl-CoA + Acetate  (cytosol)
   Genes: k141_222_4 or (k141_228_11 and k141_228_12)

10. N-Acetylneuraminate lyase, EC 4.1.3.3
   N-Acetylneuraminate => N-Acetyl-D-mannosamine + Pyruvate  (cytosol)
   Genes: k141_53_50 or k141_95_7

11. N-acetyl-D-mannosamine kinase, EC 2.7.1.60
   N-Acetyl-D-mannosamine + ATP => N-Acetyl-D-mannosamine 6-phosphate + ADP + H+  (cytosol)
   Genes: k141_119_8 or k141_147_23 or k141_147_24

12. N-acetylmannosamine 6-phosphate epimerase, EC 5.1.3.9
   N-Acetyl-D-mannosamine 6-phosphate <=> N-Acetyl-D-glucosamine 6-phosphate  (cytosol)

13. N-acetylglucosamine-6-phosphate deacetylase, EC 3.5.1.25
   N-Acetyl-D-glucosamine 6-phosphate + H2O => Acetate + D-Glucosamine 6-phosphate  (cytosol)
   Genes: k141_232_21 or k141_53_52

14. Glucosamine-6-phosphate deaminase, EC 3.5.99.6
   D-Glucosamine 6-phosphate + H2O => D-Fructose 6-phosphate + Ammonium  (cytosol)
   Genes: k141_232_20 or k141_53_51

15. D-fructose 6-phosphate phosphatase
   D-Fructose 6-phosphate + H2O => D-Fructose + Phosphate  (cytosol)
   Genes: k141_15_23 or k141_212_5 or k141_253_2

16. Hexokinase (D-fructose:ATP), EC 2.7.1.1, 2.7.1.4
   ATP + D-Fructose => ADP + D-Fructose 6-phosphate + H+  (cytosol)
   Genes: k141_119_8 or k141_147_16 or k141_147_23 or k141_212_24

17. Mannose-6-phosphate isomerase, EC 5.3.1.8
   D-Mannose 6-phosphate <=> D-Fructose 6-phosphate  (cytosol)
   Genes: k141_39_34

18. 2-dehydro-3-deoxy-6-phosphogalactonate aldolase, EC 4.1.2.21, 4.1.2.55
   2-Dehydro-3-deoxy-D-galactonate 6-phosphate <=> Glyceraldehyde 3-phosphate + Pyruvate  (cytosol)
   Genes: k141_204_27 or k141_204_52

19. Tagatose-bisphosphate aldolase, EC 4.1.2.40
   D-Tagatose 1,6-biphosphate <=> Dihydroxyacetone phosphate + Glyceraldehyde 3-phosphate  (cytosol)
   Genes: k141_247_4 or (k141_247_4 and k141_247_5)

20. Alkaline phosphatase, EC 3.1.3.1, 3.1.3.2
   Dihydroxyacetone phosphate + H2O => Dihydroxyacetone + Phosphate  (cytosol)
   Genes: k141_14_1 or k141_253_2

21. Dihydroxyacetone phosphotransferase, EC 2.7.1.121
   Dihydroxyacetone + Phosphoenolpyruvate => Dihydroxyacetone phosphate + Pyruvate  (cytosol)
   Genes: k141_166_2

22. Glycerol-3-phosphate dehydrogenase (NADP), EC 1.1.1.94
   Glycerol 3-phosphate + NADP+ <=> Dihydroxyacetone phosphate + H+ + NADPH  (cytosol)
   Genes: k141_33_31

23. Methylisocitrate lyase, EC 4.1.3.30
   Methylisocitrate <=> Pyruvate + Succinate  (cytosol)

24. 3-oxoacid CoA-transferase (Succinyl-CoA: 3-methylbutanoate)
   3-Methylbutanoic acid + Succinyl-CoA <=> Isovaleryl-CoA + Succinate  (cytosol)
   Genes: k141_216_6

25. 3-Methylbutanoyl-CoA:(acceptor) 2,3-oxidoreductase, EC 1.3.8.4, 1.3.8.7, 1.3.99.10
   FAD + Isovaleryl-CoA <=> 3-Methylbut-2-enoyl-CoA + FADH2  (cytosol)
   Genes: k141_178_35 or k141_195_36

26. Propanoyl-CoA: succinate CoA-transferase, EC 2.8.3.1
   Propanoyl-CoA + Succinate => Propionate (n-C3:0) + Succinyl-CoA  (cytosol)
   Genes: k141_216_6 or k141_55_5

27. Acetate-CoA ligase (ADP-forming), EC 6.2.1.13
   ATP + CoA + Propionate (n-C3:0) => ADP + Phosphate + Propanoyl-CoA  (cytosol)
   Genes: k141_216_1

28. 2-methylcitrate synthase, EC 2.3.3.5
   H2O + Oxaloacetate + Propanoyl-CoA => 2-Methylcitrate + CoA + H+  (cytosol)
   Genes: k141_153_2 or k141_9_3

29. 2-methylcitrate dehydratase, EC 4.2.1.79
   2-Methylcitrate => Cis-2-Methylaconitate + H2O  (cytosol)

30. 2-methylisocitrate dehydratase, EC 4.2.1.99
   Cis-2-Methylaconitate + H2O <=> Methylisocitrate  (cytosol)
   Genes: k141_178_41

31. Phosphate acetyltransferase, EC 2.3.1.222, 2.3.1.8
   Phosphate + Propanoyl-CoA => CoA + Propanoyl phosphate  (cytosol)
   Genes: k141_147_30 or k141_178_90 or k141_96_14

32. Propionate kinase, EC 2.7.2.15
   ADP + Propanoyl phosphate <=> ATP + Propionate (n-C3:0)  (cytosol)
   Genes: k141_124_58

33. Methylmalonyl-CoA mutase
   Succinyl-CoA => (S)-Methylmalonyl-CoA  (cytosol)
   Genes: k141_55_14

34. Methylmalonyl-CoA decarboxylase, EC 4.1.1.41, 4.1.1.9
   H+ + (S)-Methylmalonyl-CoA => CO2 + Propanoyl-CoA  (cytosol)
   Genes: k141_55_10

35. Methylmalonyl-CoA epimerase, EC 5.1.99.1
   (R)-Methylmalonyl-CoA <=> (S)-Methylmalonyl-CoA  (cytosol)
   Genes: k141_55_11

36. Methylmalonyl-CoA mutase, EC 5.4.99.2
   Succinyl-CoA => (R)-Methylmalonyl-CoA  (cytosol)
   Genes: k141_55_14 or (k141_55_13 and k141_55_14)

37. Alcohol dehydrogenase (methanol), EC 1.1.1.244
   Methanol + NAD+ <=> Formaldehyde + H+ + NADH  (cytosol)
   Genes: k141_175_37 or k141_204_24 or k141_204_55

38. Alcohol dehydrogenase (glycerol), EC 1.1.1.21, 1.1.1.72
   D-Glyceraldehyde + H+ + NADH <=> Glycerol + NAD+  (cytosol)
   Genes: k141_139_57 or k141_146_21 or k141_147_19 or k141_197_70 or k141_204_16 or k141_204_55

39. Glycerol dehydrogenase, EC 1.1.1.6
   Glycerol + NAD+ => Dihydroxyacetone + H+ + NADH  (cytosol)
   Genes: k141_204_56 or k141_216_7

40. Glycerol kinase, EC 2.7.1.30
   ATP + Glycerol => ADP + Glycerol 3-phosphate + H+  (cytosol)
   Genes: k141_204_51 or k141_25_11

41. Alcohol dehydrogenase (butanol), EC 1.1.1.-
   Butanol + NAD+ <=> Butanal + H+ + NADH  (cytosol)
   Genes: k141_197_70

42. Aldehyde dehydrogenase (butanal, NAD)
   Butanal + H2O + NAD+ => Butyrate (n-C4:0) + 2 H+ + NADH  (cytosol)
   Genes: k141_24_8

43. Acetyl-CoA:butyrate-CoA transferase, EC 2.8.3.8
   Acetyl-CoA + Butyrate (n-C4:0) => Acetate + Butanoyl-CoA  (cytosol)
   Genes: k141_228_11 and k141_228_12

44. Aldehyde dehydrogenase (phenylacetaldehyde, NAD), EC 1.2.1.39, 1.2.1.5
   H2O + NAD+ + Phenylacetaldehyde <=> 2 H+ + NADH + Phenylacetic acid  (cytosol)
   Genes: k141_24_8

45. Altronate hydrolase, EC 4.2.1.7
   D-Altronate => 2-Dehydro-3-deoxy-D-gluconate + H2O  (cytosol)
   Genes: k141_79_6

46. 2-dehydro-3-deoxygluconokinase, EC 2.7.1.178, 2.7.1.45
   2-Dehydro-3-deoxy-D-gluconate + ATP => 2-Dehydro-3-deoxy-D-gluconate 6-phosphate + ADP + H+  (cytosol)
   Genes: k141_107_5 or k141_61_13

47. L-arabinose isomerase, EC 5.3.1.4, 5.3.1.5
   L-Arabinose <=> L-Ribulose  (cytosol)

48. L-ribulokinase (L-ribulose), EC 2.7.1.16
   ATP + L-Ribulose => ADP + H+ + L-Ribulose 5-phosphate  (cytosol)
   Genes: k141_204_51

49. L-ribulose-phosphate 4-epimerase, EC 5.1.3.4
   L-Ribulose 5-phosphate <=> D-Xylulose 5-phosphate  (cytosol)
   Genes: k141_141_46

50. 6-phospho-beta-glucosidase
   6-Phospho-beta-D-glucosyl-(1,4)-D-glucose + H2O => D-Glucose 6-phosphate + D-Glucose  (cytosol)
   Genes: k141_247_7

51. 3,5-cyclic-nucleotide phosphodiesterase
   Cyclic diguanosine monophosphate + H2O => 5-Phosphoguanylyl(3->5)guanosine + H+  (cytosol)
   Genes: k141_192_22 or k141_201_6 or k141_48_47

52. 2,3-diaminopropionate amonnia lyase, EC 4.3.1.15
   2,3-diaminopropionate + H2O + H+ => 2 Ammonium + Pyruvate  (cytosol)
   Genes: k141_195_3

53. Diacetylchitobiose-6-phosphate hydrolase
   Diacetylchitobiose-6-phosphate + H2O => N-Acetyl-D-glucosamine 6-phosphate + N-Acetyl-D-glucosamine  (cytosol)
   Genes: k141_247_7

54. 2,5-diketo-D-gluconate reductase
   2,5-diketo-D-gluconate + H+ + NADPH => 2-Dehydro-L-gulonate + NADP+  (cytosol)

55. 2-Dehydro-L-gulonate reductase to gluconate (NADH)
   2-Dehydro-L-gulonate + H+ + NADH => D-Gluconate + NAD+  (cytosol)
   Genes: k141_204_29 or k141_204_50

56. 2-Dehydro-L-gulonate reductase to gluconate (NADPH)
   2-Dehydro-L-gulonate + H+ + NADPH => D-Gluconate + NADP+  (cytosol)
   Genes: k141_204_29 or k141_204_50

57. 2-dehydro-L-gulonate reductase (NADH)
   2-Dehydro-L-gulonate + H+ + NADH => L-Idonate + NAD+  (cytosol)
   Genes: k141_204_29 or k141_204_50

58. 2-dehydro-L-gulonate reductase (NADPH)
   2-Dehydro-L-gulonate + H+ + NADPH => L-Idonate + NADP+  (cytosol)
   Genes: k141_204_29 or k141_204_50

59. 2,5-diketo-D-gluconate reductase (NADH)
   2,5-diketo-D-gluconate + H+ + NADH => 5-Dehydro-D-gluconate + NAD+  (cytosol)
   Genes: k141_204_29 or k141_204_50

60. 2,5-diketo-D-gluconate reductase (NADPH), EC 1.1.1.215
   2,5-diketo-D-gluconate + H+ + NADPH => 5-Dehydro-D-gluconate + NADP+  (cytosol)
   Genes: k141_204_29 or k141_204_50

61. Deoxyribokinase, EC 2.7.1.15
   ATP + Deoxyribose => 2-Deoxy-D-ribose 5-phosphate + ADP + H+  (cytosol)
   Genes: k141_139_49 or k141_147_16

62. Deoxyribose-phosphate aldolase, EC 4.1.2.4
   2-Deoxy-D-ribose 5-phosphate => Acetaldehyde + Glyceraldehyde 3-phosphate  (cytosol)
   Genes: k141_25_52

63. Aldehyde dehydrogenase (acetaldehyde, NAD), EC 1.2.1.3, 1.2.1.5
   Acetaldehyde + H2O + NAD+ => Acetate + 2 H+ + NADH  (cytosol)
   Genes: k141_24_8

64. Aldehyde dehydrogenase (acetaldehyde, NADP), EC 1.2.1.-, 1.2.1.4, 1.2.1.5
   Acetaldehyde + H2O + NADP+ => Acetate + 2 H+ + NADPH  (cytosol)
   Genes: k141_24_8

65. D(-)-tartrate dehydratase, EC 4.2.1.81
   D-tartrate => H2O + Oxaloacetate  (cytosol)
   Genes: k141_43_7

66. D-fructose 1-phosphate phosphatase
   D-Fructose 1-phosphate + H2O => D-Fructose + Phosphate  (cytosol)
   Genes: k141_15_23 or k141_212_5 or k141_253_2

67. Beta-fructofuranosidase, EC 3.2.1.26
   H2O + Sucrose 6-phosphate => D-Fructose + D-Glucose 6-phosphate  (cytosol)

68. Galactarate dehydratase, EC 4.2.1.42
   D-Galactarate => 5-Dehydro-4-deoxy-D-glucarate + H2O  (cytosol)
   Genes: k141_79_6

69. 5-dehydro-4-deoxyglucarate aldolase, EC 4.1.2.20
   5-Dehydro-4-deoxy-D-glucarate => 2-Hydroxy-3-oxopropanoate + Pyruvate  (cytosol)
   Genes: k141_61_5

70. Tartronate semialdehyde reductase, EC 1.1.1.60
   2-Hydroxy-3-oxopropanoate + H+ + NADH <=> (R)-Glycerate + NAD+  (cytosol)
   Genes: k141_79_12

71. Galactonate dehydratase, EC 4.2.1.140, 4.2.1.6
   D-Galactonate => 2-Dehydro-3-deoxy-D-galactonate + H2O  (cytosol)
   Genes: k141_32_2 or k141_32_5

72. 2-dehydro-3-deoxygalactonokinase, EC 2.7.1.178, 2.7.1.58
   2-Dehydro-3-deoxy-D-galactonate + ATP => 2-Dehydro-3-deoxy-D-galactonate 6-phosphate + ADP + H+  (cytosol)

73. A-galactosidase (melibiose), EC 3.2.1.22
   H2O + Melibiose => D-Galactose + D-Glucose  (cytosol)
   Genes: k141_165_2 or k141_247_7 or k141_62_15

74. Glucarate dehydratase, EC 4.2.1.40
   D-Glucarate => 5-Dehydro-4-deoxy-D-glucarate + H2O  (cytosol)
   Genes: k141_254_4

75. Galactitol-1-phosphate dehydrogenase, EC 1.1.1.251
   Galactitol 1-phosphate + NAD+ <=> H+ + NADH + D-Tagatose 6-phosphate  (cytosol)
   Genes: k141_147_17 or k141_204_24 or k141_204_34 or k141_204_45

76. Phosphofructokinase, EC 2.7.1.11, 2.7.1.144, 2.7.1.56
   ATP + D-Tagatose 6-phosphate => ADP + H+ + D-Tagatose 1,6-biphosphate  (cytosol)
   Genes: k141_167_117 or k141_167_119 or k141_247_5

77. Glucuronate isomerase (D-glucuronate), EC 5.3.1.12
   D-Glucuronate <=> D-Fructuronate  (cytosol)
   Genes: k141_107_8

78. Mannonate oxidoreductase, EC 1.1.1.57
   D-Mannonate + NAD+ <=> D-Fructuronate + H+ + NADH  (cytosol)

79. Glucuronate isomerase (D-galacturonate), EC 5.3.1.12
   D-Galacturonate <=> D-Tagaturonate  (cytosol)
   Genes: k141_107_8

80. Tagaturonate reductase, EC 1.1.1.58
   D-Altronate + NAD+ <=> H+ + NADH + D-Tagaturonate  (cytosol)

81. 3-hydroxyadipyl-CoA dehydrogenase (NAD+), EC 1.1.1.157, 1.1.1.35
   (3S)-3-Hydroxyadipyl-CoA + NAD+ <=> H+ + NADH + 3-Oxoadipyl-CoA  (cytosol)
   Genes: k141_195_37

82. Hydroxypyruvate reductase (NADH), EC 1.1.1.26, 1.1.1.29, 1.1.1.81
   H+ + Hydroxypyruvate + NADH => (R)-Glycerate + NAD+  (cytosol)
   Genes: k141_204_29 or k141_204_50 or k141_219_4 or k141_56_1

83. Hydroxypyruvate reductase (NADPH), EC 1.1.1.79, 1.1.1.81
   H+ + Hydroxypyruvate + NADPH => (R)-Glycerate + NADP+  (cytosol)
   Genes: k141_204_29 or k141_204_50 or k141_56_1 or k141_79_14

84. Acetyl-CoA:hexanoate-CoA transferase, EC 2.8.3.8
   Acetyl-CoA + Hexanoate (n-C6:0) => Acetate + Hexanoyl-CoA (n-C6:0CoA)  (cytosol)
   Genes: k141_228_11 and k141_228_12

85. Ketoinositol reductase
   2-Inosose + H+ + NADPH => Myo-Inositol + NADP+  (cytosol)
   Genes: k141_184_25

86. B-galactosidase, EC 3.2.1.108, 3.2.1.23
   H2O + Lactose => D-Galactose + D-Glucose  (periplasm)
   Genes: k141_107_11

87. Lactaldehyde dehydrogenase, EC 1.2.1.22
   H2O + L-Lactaldehyde + NAD+ => 2 H+ + L-Lactate + NADH  (cytosol)
   Genes: k141_24_8

88. Lacaldehyde reductase (S-propane-1,2-diol forming), EC 1.1.1.77
   H+ + L-Lactaldehyde + NADH <=> (S)-Propane-1,2-diol + NAD+  (cytosol)
   Genes: k141_102_14 or k141_175_37 or k141_204_24 or k141_204_45 or k141_204_55 or k141_24_8

89. Propanediol dehydratase, EC 4.2.1.28
   (S)-Propane-1,2-diol => H2O + Propanal  (cytosol)
   Genes: (k141_178_95 and k141_178_96 and k141_178_97) or (k141_178_94 and k141_178_95 and k141_178_96 and k141_178_97)

90. Malate decarboxylating oxidoreductase (decarboxylating), EC 1.1.1.83
   D-Malate + NAD+ => CO2 + NADH + Pyruvate  (cytosol)
   Genes: k141_167_125

91. D-mannonate hydrolyase, EC 4.2.1.8
   D-Mannonate => 2-Dehydro-3-deoxy-D-gluconate + H2O  (cytosol)
   Genes: k141_107_7 or k141_95_6

92. 2-Oxobutanoate formate lyase, EC 2.3.1.54
   2-Oxobutanoate + CoA => Formate + Propanoyl-CoA  (cytosol)
   Genes: k141_110_2 or k141_44_9 or (k141_110_2 and k141_110_3) or (k141_110_2 and k141_44_9)

93. Phosphomannomutase, EC 5.4.2.8
   D-Mannose 1-phosphate <=> D-Mannose 6-phosphate  (cytosol)
   Genes: k141_167_87 or k141_224_4

94. Mannose 6-phosphate phosphatase
   H2O + D-Mannose 6-phosphate => D-Mannose + Phosphate  (cytosol)
   Genes: k141_15_23

95. Hexokinase (D-mannose:ATP), EC 2.7.1.1, 2.7.1.7
   ATP + D-Mannose => ADP + H+ + D-Mannose 6-phosphate  (cytosol)
   Genes: k141_147_23

96. Phosphopentomutase, EC 5.4.2.2, 5.4.2.7
   Alpha-D-Ribose 1-phosphate <=> Alpha-D-Ribose 5-phosphate  (cytosol)
   Genes: k141_167_87 or k141_224_4

97. Ribose 5-phosphate phosphatase
   H2O + Alpha-D-Ribose 5-phosphate => Phosphate + D-Ribose  (cytosol)
   Genes: k141_15_23 or k141_212_5 or k141_253_2

98. Ribokinase, EC 2.7.1.15
   ATP + D-Ribose => ADP + H+ + Alpha-D-Ribose 5-phosphate  (cytosol)
   Genes: k141_139_49 or k141_147_16

99. Ribulose-5-Phosphate Phosphatase
   H2O + D-Ribulose 5-phosphate => Phosphate + D-Ribulose  (cytosol)
   Genes: k141_212_5

100. L(+)-tartrate dehydratase, EC 4.2.1.32
   L-tartrate => H2O + Oxaloacetate  (cytosol)
   Genes: k141_43_7 or (k141_43_6 and k141_43_7)

101. Trehalose-phosphatase, EC 3.1.3.12
   H2O + Alpha,alpha'-Trehalose 6-phosphate => Phosphate + Trehalose  (cytosol)
   Genes: k141_124_58

102. Maltose trehalose isomerase, EC 5.4.99.16
   Trehalose <=> Maltose  (cytosol)

103. Amylomaltase (maltotriose), EC 2.4.1.25
   Maltose + Maltotriose => D-Glucose + Maltotetraose  (cytosol)
   Genes: k141_55_17

104. Amylomaltase (maltotetraose), EC 2.4.1.25
   Maltose + Maltotetraose => D-Glucose + Maltopentaose  (cytosol)
   Genes: k141_55_17

105. Amylomaltase (maltopentaose), EC 2.4.1.25
   Maltose + Maltopentaose => D-Glucose + Maltohexaose  (cytosol)
   Genes: k141_55_17

106. Amylomaltase (maltohexaose), EC 2.4.1.25
   Maltose + Maltohexaose => D-Glucose + Maltoheptaose  (cytosol)
   Genes: k141_55_17

107. Maltodextrin glucosidase (maltoheptaose), EC 3.2.1.20
   H2O + Maltoheptaose => D-Glucose + Maltohexaose  (cytosol)
   Genes: k141_165_2 or k141_62_15

108. Maltodextrin glucosidase (maltohexaose), EC 3.2.1.20
   H2O + Maltohexaose => D-Glucose + Maltopentaose  (cytosol)
   Genes: k141_165_2 or k141_62_15

109. Maltodextrin glucosidase (maltopentaose), EC 3.2.1.20, 3.2.1.74
   H2O + Maltopentaose => D-Glucose + Maltotetraose  (cytosol)
   Genes: k141_165_2 or k141_62_15

110. Maltodextrin glucosidase (maltotetraose)
   H2O + Maltotetraose => D-Glucose + Maltotriose  (cytosol)
   Genes: k141_165_2 or k141_62_15

111. Maltodextrin glucosidase (maltotriose), EC 3.2.1.20
   H2O + Maltotriose => D-Glucose + Maltose  (cytosol)
   Genes: k141_165_2 or k141_62_15

112. Maltodextrin phosphorylase (maltopentaose), EC 2.4.1.1
   Maltopentaose + Phosphate <=> D-Glucose 1-phosphate + Maltotetraose  (cytosol)
   Genes: k141_124_11

113. Maltodextrin phosphorylase (maltohexaose), EC 2.4.1.1
   Maltohexaose + Phosphate <=> D-Glucose 1-phosphate + Maltopentaose  (cytosol)
   Genes: k141_124_11

114. Maltodextrin phosphorylase (maltoheptaose), EC 2.4.1.1
   Maltoheptaose + Phosphate <=> D-Glucose 1-phosphate + Maltohexaose  (cytosol)
   Genes: k141_124_11

115. UDPglucose 4-epimerase, EC 5.1.3.2
   UDPglucose <=> UDPgalactose  (cytosol)
   Genes: k141_55_23

116. UDP-D-glucuronate pyrophosphohydrolase (periplasm)
   H2O + UDP-D-glucuronate => D-Glucuronate 1-phosphate + 2 H+ + UMP  (periplasm)
   Genes: k141_200_6

117. Glucuronate 1-phosphate phosphatase (periplasm)
   D-Glucuronate 1-phosphate + H2O => D-Glucuronate + Phosphate  (periplasm)

118. Acyl-CoA dehydrogenase (pentanoyl-CoA)
   FAD + Pentanoyl-CoA <=> FADH2 + Pent-2-enoyl-CoA  (cytosol)
   Genes: k141_178_35 or k141_195_36

119. Xylose isomerase, EC 5.3.1.5
   D-Xylose <=> D-Xylulose  (cytosol)

120. Xylulokinase, EC 2.7.1.17
   ATP + D-Xylulose => ADP + H+ + D-Xylulose 5-phosphate  (cytosol)
   Genes: k141_204_28 or k141_204_51

Genes: k141_204_29, k141_204_50, k141_107_6, k141_247_7, k141_222_4, k141_228_11, k141_228_12, k141_216_1, k141_53_50, k141_95_7, k141_232_21, k141_53_52, k141_175_37, k141_204_24, k141_204_55, k141_139_57, k141_146_21, k141_147_19, k141_197_70, k141_204_16, k141_24_8, k141_14_1, k141_253_2, k141_79_6, k141_55_17, k141_119_8, k141_147_23, k141_147_24, k141_192_22, k141_201_6, k141_48_47, k141_195_3, k141_107_5, k141_61_13, k141_204_27, k141_204_52, k141_166_2, k141_139_49, k141_147_16, k141_25_52, k141_43_7, k141_15_23, k141_212_5, k141_33_31, k141_232_20, k141_53_51, k141_32_2, k141_32_5, k141_165_2, k141_62_15, k141_61_5, k141_254_4, k141_147_17, k141_204_34, k141_204_45, k141_204_56, k141_216_7, k141_204_51, k141_25_11, k141_204_28, k141_107_8, k141_195_37, k141_212_24, k141_219_4, k141_56_1, k141_79_14, k141_184_25, k141_107_11, k141_102_14, k141_167_125, k141_39_34, k141_178_35, k141_195_36, k141_153_2, k141_9_3, k141_178_41, k141_124_11, k141_55_10, k141_55_11, k141_55_14, k141_55_13, k141_107_7, k141_95_6, k141_110_2, k141_44_9, k141_110_3, k141_216_6, k141_167_117, k141_167_119, k141_247_5, k141_167_87, k141_224_4, k141_50_8, k141_124_58, k141_55_5, k141_178_95, k141_178_96, k141_178_97, k141_178_94, k141_147_30, k141_178_90, k141_96_14, k141_141_46, k141_43_6, k141_247_4, k141_79_12, k141_55_23, k141_200_6

Subsystem: Alternate Carbon Metabolism